# Degradation of aromatic compounds - Candidatus Methylopumilus turicensis
KEGG pathway mbac01220
Organism: Candidatus Methylopumilus turicensis (Prokaryotes > Bacteria > Betaproteobacteria > Methylopumilus)
The steps and any description are KEGG's general ones. This genome's genes are matched to them by orthology.
Class: Pathway map

[Reactions]
- 2-Hydroxymuconate <=> gamma-Oxalocrotonate (R03966, EC 5.3.2.6). Catalysed by 4-oxalocrotonate tautomerase: BN1209_1045.
- 2-Hydroxy-5-methyl-cis,cis-muconate <=> 2-Oxo-5-methyl-cis-muconate (R05389, EC 5.3.2.6). Catalysed by 4-oxalocrotonate tautomerase: BN1209_1045.
